Generated by homology with MetaCyc database (JunGeng/Microbiota-D3): thiamine formation from pyrithiamine and oxythiamine (yeast)
Organism: Streptococcus parasanguinis ATCC 15912
3 reactions and 1 gene.

1. HMP kinase;4-amino-2-methyl-5-hydroxymethylpyrimidine kinase;hydroxymethylpyrimidine (HMP) kinase (OHMETPYRKIN-RXN), EC 2.7.1.49
   ATP + 4-amino-2-methyl-5-pyrimidinemethanol -> ADP + 4-amino-2-methyl-5-(phosphooxymethyl)pyrimidine + H+  (system)
   Genes: HMPREF0833_RS09425

2. 4-amino-2-methyl-5-phosphomethylpyrimidine kinase;HMP-P kinase;4-amino-2-methyl-5-hydroxymethylpyrimidine phosphate kinase;hydroxymethylpyrimidine phosphate (HMP-P) kinase (PYRIMSYN3-RXN), EC 2.7.4.7
   4-amino-2-methyl-5-(phosphooxymethyl)pyrimidine + ATP -> ADP + 4-amino-2-methyl-5-(diphosphooxymethyl)pyrimidine  (system)
   Genes: HMPREF0833_RS09425

3. TMP diphosphorylase;thiamine-phosphate diphosphorylase;thiamine monophosphate pyrophosphorylase;thiamine phosphate synthase (THI-P-SYN-RXN), EC 2.5.1.3
   4-amino-2-methyl-5-(diphosphooxymethyl)pyrimidine + H+ + 4-methyl-5-(2-phosphooxyethyl)thiazole -> diphosphate + thiamine phosphate  (system)
   Genes: HMPREF0833_RS09425